biomass (sysbiolux/ISB705MetabolicNetworkModeling): Exchange
Organism: Homo sapiens
8 reactions.

Boundary reactions, csf, leaves the system: Coproporphyrinogen I; Eicosadienoic acid; (24S)-24-Hydroxycholesterol-24glucuronide; "7Alpha,25-Dihydroxycholest-4-En-3-One"; "7Alpha,26-Dihydroxycholest-4-En-3-One"; 7Alpha-Hydroxy-3-Oxo-4-Cholestenoic Acid Anion; 3Beta-Hydroxy-5-Cholestene-27-Oate.

Boundary reactions, csf, both ways: 4-Hydroxyproline.